iFap484 (opencobra/cobratoolbox): Reactions with no subsystem
Organism: an organism or community that the file does not name
1 reaction and 1 gene.

reaction | equation | compartment | EC | gene rule | PMID
NAt3_2pp: sodium proton antiporter (H:NA is 2) (periplasm) | 2 H+ [extracellular space] + Sodium_Na [cytosol] => 2 H+ [cytosol] + Sodium_Na [extracellular space] | several | - | FAEPRAA2165_00127 | -